One subsystem of filtered-Reactions.tbl (DriesClose/Validation-PaRMMoSaHN), a genome-scale metabolic model of an organism or community that the file does not name: 6 reactions and 5 genes.

1. Glycolate:NAD+ oxidoreductase, EC 1.1.1.29
   NAD + Glycolate → H+ + Glyoxalate + NADH  (cytosol)
   Genes: BCPNCO_00100 or BCPNCO_15055

2. D-Glycerate:NAD+ 2-oxidoreductase, EC 1.1.1.29
   NAD + Glycerate ⇌ H+ + NADH + Hydroxypyruvate  (cytosol)
   Genes: BCPNCO_00100 or BCPNCO_15055

3. ATP:(R)-glycerate 2-phosphotransferase, EC 2.7.1.31
   ATP + Glycerate → H+ + ADP + 2-Phospho-D-glycerate  (cytosol)
   Genes: BCPNCO_14495

4. 2-Phospho-D-glycerate 2,3-phosphomutase, EC 5.4.2.12
   2-Phospho-D-glycerate ⇌ 3-Phosphoglycerate  (cytosol)
   Genes: BCPNCO_03810

5. 5,10-Methylenetetrahydrofolate:glycine hydroxymethyltransferase, EC 2.1.2.1
   H2O + Glycine + 5-10-Methylenetetrahydrofolate ⇌ L-Serine + Tetrahydrofolate  (cytosol)
   Genes: BCPNCO_11595

6. 5,10-methylenetetrahydromethanopterin:glycine hydroxymethyltransferase, EC 2.1.2.1
   L-Serine + H4MPT → H2O + Glycine + 5,10-Methylenetetrahydromethanopterin  (cytosol)
   Genes: BCPNCO_11595

Subsystem: photorespiration II